One subsystem of 72361.9 (emmamglass/ProbioticsAndWomensHealth), a genome-scale metabolic model of Bacillus vallismortis: 4 reactions and 6 genes.
The model file names no subsystems; reactions are grouped by the subsystem or pathway that their identifiers have in BiGG, VMH, KEGG or MetaCyc, so a group may be only a fragment of its pathway.
Identifiers like bss:BSUW23_18600 are KEGG genes, often of other species, which seem to stand in for this genome's matching genes.

- Phosphate + Acetyl-CoA <=> Acetylphosphate + CoA in the cytosol. Acetyl-Coa:Phosphate Acetyltransferase (EC 2.3.1.8), encoded by bss:BSUW23_18600.
- ATP + Acetate <=> ADP + Acetylphosphate in the cytosol. Acetate Kinase (Ec:2.7.2.1) (EC 2.7.2.15), encoded by bht:DIC78_16860 or achr:C2U31_11105.
- Taurine + Pyruvate <=> Sulfoacetaldehyde + L-Alanine in the cytosol. taurine:pyruvate aminotransferase (EC 2.6.1.77), encoded by bss:BSUW23_04675.
- (5-L-Glutamyl)-peptide + Taurine <=> 5-Glutamyl-taurine + Peptide in the cytosol. (5-L-Glutamyl)-Peptide:Taurine 5-Glutamyltransferase (EC 2.3.2.2), encoded by bst:GYO_2212 or bsu:BSU36100.

Genes: bss:BSUW23_18600, bss:BSUW23_04675, bst:GYO_2212, bsu:BSU36100, bht:DIC78_16860, achr:C2U31_11105

Subsystem: Taurine and hypotaurine metabolism